Glycolysis / Gluconeogenesis - Streptomyces sp. YIM 121038
KEGG pathway styi00010
Organism: Streptomyces sp. YIM 121038 (Prokaryotes > Bacteria > Actinomycetota > Streptomyces)
The steps and any description are KEGG's general ones. This genome's genes are matched to them by orthology.
Class: Metabolism > Carbohydrate metabolism

Glycolysis is the process of converting glucose into pyruvate and generating small amounts of ATP (energy) and NADH (reducing power). It is a central pathway that produces important precursor metabolites: six-carbon compounds of glucose-6P and fructose-6P and three-carbon compounds of glycerone-P, glyceraldehyde-3P, glycerate-3P, phosphoenolpyruvate, and pyruvate. Acetyl-CoA, another important precursor metabolite, is produced by oxidative decarboxylation of pyruvate. When the enzyme genes of this pathway are examined in completely sequenced genomes, the reaction steps of three-carbon compounds from glycerone-P to pyruvate form a conserved core module, which is found in almost all organisms and which sometimes contains operon structures in bacterial genomes. Gluconeogenesis is a synthesis pathway of glucose from noncarbohydrate precursors. It is essentially a reversal of glycolysis with minor variations of alternative paths.

## Glycolysis (Embden-Meyerhof pathway), glucose => pyruvate (module M00001, complete in this genome)
1) alpha-D-Glucose => alpha-D-Glucose 6-phosphate. ATP + alpha-D-Glucose <=> ADP + alpha-D-Glucose 6-phosphate (R01786, EC 2.7.1.2). Catalysed by glucokinase: glkA1 (C9F11_11945), glkA2 (C9F11_18850), glkA3 (C9F11_31915), nanK (C9F11_37150), glkA5 (C9F11_38875). Alternatively: Polyphosphate + alpha-D-Glucose <=> Polyphosphate + alpha-D-Glucose 6-phosphate (R02189, EC 2.7.1.63). Catalysed by polyphosphate glucokinase: ppgK (C9F11_26285).
2) alpha-D-Glucose 6-phosphate <=> D-Fructose 6-phosphate (R13199, EC 5.3.1.9). Catalysed by glucose-6-phosphate isomerase: pgi1 (C9F11_10845), pgi2 (C9F11_39140).
3) D-Fructose 6-phosphate => D-Fructose 1,6-bisphosphate. ATP + D-Fructose 6-phosphate <=> ADP + D-Fructose 1,6-bisphosphate (R00756, EC 2.7.1.11). Catalysed by ATP-dependent phosphofructokinase / diphosphate-dependent phosphofructokinase: pfp (C9F11_06075), pfkA1 (C9F11_11910), pfkA2 (C9F11_28080).
4) D-Fructose 1,6-bisphosphate <=> Glycerone phosphate + D-Glyceraldehyde 3-phosphate (R01068, EC 4.1.2.13). Catalysed by fructose-bisphosphate aldolase, class II: kbaY (C9F11_18865), fba (C9F11_22325).
5) Glycerone phosphate <=> D-Glyceraldehyde 3-phosphate. D-Glyceraldehyde 3-phosphate <=> Glycerone phosphate (R01015, EC 5.3.1.1). Catalysed by triosephosphate isomerase (TIM): tpiA (C9F11_10865).
6) D-Glyceraldehyde 3-phosphate <=> 3-Phospho-D-glyceroyl phosphate. D-Glyceraldehyde 3-phosphate + Orthophosphate + NAD+ <=> 3-Phospho-D-glyceroyl phosphate + NADH + H+ (R01061, EC 1.2.1.12). Catalysed by glyceraldehyde 3-phosphate dehydrogenase (phosphorylating): gap1 (C9F11_10875), gap2 (C9F11_35670), gap3 (C9F11_39805).
7) 3-Phospho-D-glyceroyl phosphate <=> 3-Phospho-D-glycerate. ATP + 3-Phospho-D-glycerate <=> ADP + 3-Phospho-D-glyceroyl phosphate (R01512, EC 2.7.2.3). Catalysed by phosphoglycerate kinase: pgk (C9F11_10870).
8) 3-Phospho-D-glycerate <=> 2-Phospho-D-glycerate. 2-Phospho-D-glycerate <=> 3-Phospho-D-glycerate (R01518, EC 5.4.2.11). Catalysed by 2,3-bisphosphoglycerate-dependent phosphoglycerate mutase: gpmA (C9F11_19060).
9) 2-Phospho-D-glycerate <=> Phosphoenolpyruvate. 2-Phospho-D-glycerate <=> Phosphoenolpyruvate + H2O (R00658, EC 4.2.1.11). Catalysed by enolase 1/2/3: eno1 (C9F11_17115), eno2 (C9F11_18250).
10) Phosphoenolpyruvate => Pyruvate. ATP + Pyruvate <=> ADP + Phosphoenolpyruvate (R00200, EC 2.7.1.40). Catalysed by pyruvate kinase: pyk1 (C9F11_11295), pyk2 (C9F11_28065).

## Gluconeogenesis, oxaloacetate => fructose-6P (module M00003, complete in this genome)
1) Oxaloacetate => Phosphoenolpyruvate. GTP + Oxaloacetate <=> GDP + Phosphoenolpyruvate + CO2 (R00431, EC 4.1.1.32). Catalysed by phosphoenolpyruvate carboxykinase (GTP): pckG (C9F11_26000). Alternatively: ITP + Oxaloacetate <=> IDP + Phosphoenolpyruvate + CO2 (R00726, EC 4.1.1.32). Catalysed by phosphoenolpyruvate carboxykinase (GTP): pckG.
2) Phosphoenolpyruvate <=> 2-Phospho-D-glycerate. Reaction R00658 (eno1, eno2), as in step 9 of module M00001.
3) 2-Phospho-D-glycerate <=> 3-Phospho-D-glycerate. Reaction R01518 (gpmA), as in step 8 of module M00001.
4) 3-Phospho-D-glycerate <=> 3-Phospho-D-glyceroyl phosphate. Reaction R01512 (pgk), as in step 7 of module M00001.
5) 3-Phospho-D-glyceroyl phosphate <=> D-Glyceraldehyde 3-phosphate. Reaction R01061 (gap1, gap2, gap3), as in step 6 of module M00001.
6) D-Glyceraldehyde 3-phosphate <=> Glycerone phosphate. Reaction R01015 (tpiA), as in step 5 of module M00001.
7) Glycerone phosphate + D-Glyceraldehyde 3-phosphate <=> D-Fructose 1,6-bisphosphate. Reaction R01068 (kbaY, fba), as in step 4 of module M00001.
8) D-Fructose 1,6-bisphosphate => D-Fructose 6-phosphate. D-Fructose 1,6-bisphosphate + H2O <=> D-Fructose 6-phosphate + Orthophosphate (R00762, EC 3.1.3.11). Catalysed by fructose-1,6-bisphosphatase II: glpX (C9F11_26250).

## Pyruvate oxidation, pyruvate => acetyl-CoA (module M00307, complete in this genome)
1) Pyruvate + Thiamin diphosphate => 2-(alpha-Hydroxyethyl)thiamine diphosphate. Pyruvate + Thiamin diphosphate <=> 2-(alpha-Hydroxyethyl)thiamine diphosphate + CO2 (R00014, EC 1.2.4.1). Catalysed by pyruvate dehydrogenase E1 component: aceE1 (C9F11_12230), aceE2 (C9F11_13375).
2) 2-(alpha-Hydroxyethyl)thiamine diphosphate + Enzyme N6-(lipoyl)lysine <=> [Dihydrolipoyllysine-residue acetyltransferase] S-acetyldihydrolipoyllysine + Thiamin diphosphate (R03270, EC 1.2.4.1). Catalysed by pyruvate dehydrogenase E1 component: aceE1, aceE2.
3) [Dihydrolipoyllysine-residue acetyltransferase] S-acetyldihydrolipoyllysine <=> Acetyl-CoA + Enzyme N6-(dihydrolipoyl)lysine. Acetyl-CoA + Enzyme N6-(dihydrolipoyl)lysine <=> CoA + [Dihydrolipoyllysine-residue acetyltransferase] S-acetyldihydrolipoyllysine (R02569, EC 2.3.1.12). Catalysed by pyruvate dehydrogenase E2 component (dihydrolipoyllysine-residue acetyltransferase): aceF (C9F11_12220), pdhC2 (C9F11_46030).
- Alternative to steps 1-3: Pyruvate => Acetyl-CoA. Pyruvate + CoA + NAD+ <=> Acetyl-CoA + CO2 + NADH + H+ (R00209, EC 1.2.1.104). Catalysed by pyruvate dehydrogenase E1 component: aceE1, aceE2; dihydrolipoyl dehydrogenase: lpdC (C9F11_05930), pdhD (C9F11_12215); pyruvate dehydrogenase E2 component (dihydrolipoyllysine-residue acetyltransferase): aceF, pdhC2. Alternatively: 2 Reduced ferredoxin + Acetyl-CoA + CO2 + 2 H+ <=> 2 Oxidized ferredoxin + Pyruvate + CoA (R01196, EC 1.2.7.11). Catalysed by 2-oxoglutarate/2-oxoacid ferredoxin oxidoreductase subunit alpha: korA (C9F11_24375); 2-oxoglutarate/2-oxoacid ferredoxin oxidoreductase subunit beta: korB (C9F11_24370).
4) Enzyme N6-(dihydrolipoyl)lysine <=> Enzyme N6-(lipoyl)lysine. Enzyme N6-(dihydrolipoyl)lysine + NAD+ <=> Enzyme N6-(lipoyl)lysine + NADH + H+ (R07618, EC 1.8.1.4). Catalysed by dihydrolipoyl dehydrogenase: lpdC, pdhD.

## Further reactions
- alpha-D-Glucose <=> beta-D-Glucose (R01602, EC 5.1.3.3). Catalysed by aldose 1-epimerase: C9F11_22315.
- beta-D-Glucose => beta-D-Glucose 6-phosphate. ATP + beta-D-Glucose <=> ADP + beta-D-Glucose 6-phosphate (R01600, EC 2.7.1.2). Catalysed by glucokinase: glkA1, glkA2, glkA3, nanK, glkA5.
- beta-D-Glucose => beta-D-Glucose 6-phosphate. Polyphosphate + beta-D-Glucose <=> Polyphosphate + beta-D-Glucose 6-phosphate (R02187, EC 2.7.1.63). Catalysed by polyphosphate glucokinase: ppgK.
- alpha-D-Glucose 6-phosphate <=> beta-D-Glucose 6-phosphate (R02739, EC 5.3.1.9). Catalysed by glucose-6-phosphate isomerase: pgi1, pgi2.
- alpha-D-Glucose 6-phosphate <=> beta-D-Fructose 6-phosphate (R02740, EC 5.3.1.9). Catalysed by glucose-6-phosphate isomerase: pgi1, pgi2.
- D-Fructose 6-phosphate <=> D-Fructose 1,6-bisphosphate. Diphosphate + D-Fructose 6-phosphate <=> Orthophosphate + D-Fructose 1,6-bisphosphate (R00764, EC 2.7.1.90). Catalysed by ATP-dependent phosphofructokinase / diphosphate-dependent phosphofructokinase: pfp, pfkA1, pfkA2.
- Pyruvate <=> Phosphoenolpyruvate. ATP + Pyruvate + Orthophosphate <=> AMP + Phosphoenolpyruvate + Diphosphate (R00206, EC 2.7.9.1). Catalysed by pyruvate, orthophosphate dikinase: ppdK (C9F11_13995).
- Acetyl-CoA => Acetate. ATP + Acetate + CoA <=> ADP + Acetyl-CoA + Orthophosphate (R00229, EC 6.2.1.13). Catalysed by acetate---CoA ligase (ADP-forming): C9F11_18320.
- Acetate => Acetyl-CoA. ATP + Acetate + CoA <=> AMP + Diphosphate + Acetyl-CoA (R00235, EC 6.2.1.1). Catalysed by acetyl-CoA synthetase: acsA2 (C9F11_22875), acsA3 (C9F11_31585).
- Acetaldehyde <=> Acetate. Acetaldehyde + NAD+ + H2O <=> Acetate + NADH + H+ (R00710, EC 1.2.1.3). Catalysed by aldehyde dehydrogenase (NAD+): ald1 (C9F11_01205), C9F11_09190, geoB1 (C9F11_13055), yfmT (C9F11_23155), aldA (C9F11_25725), geoB2 (C9F11_36270), alkH (C9F11_38760), ald4 (C9F11_45780).
- Acetaldehyde <=> Acetate. Acetaldehyde + NADP+ + H2O <=> Acetate + NADPH + H+ (R00711, EC 1.2.1.-). Catalysed by aldehyde dehydrogenase: thcA (C9F11_36450).
- (S)-Lactate <=> Pyruvate. (S)-Lactate + NAD+ <=> Pyruvate + NADH + H+ (R00703, EC 1.1.1.27). Catalysed by L-lactate dehydrogenase: ldh2 (C9F11_17900).
- Ethanol <=> Acetaldehyde. Ethanol + NADP+ <=> Acetaldehyde + NADPH + H+ (R00746, EC 1.1.1.2). Catalysed by alcohol dehydrogenase (NADP+): adhC2 (C9F11_25885).
- Ethanol <=> Acetaldehyde. Ethanol + NAD+ <=> Acetaldehyde + NADH + H+ (R00754, EC 1.1.1.1). Catalysed by S-(hydroxymethyl)glutathione dehydrogenase / alcohol dehydrogenase: C9F11_09185, adhD1 (C9F11_12945).
- D-Glucose => alpha-D-Glucose 6-phosphate. Protein N(pi)-phospho-L-histidine + D-Glucose <=> Protein histidine + alpha-D-Glucose 6-phosphate (R02738, EC 2.7.1.199). Catalysed by sugar PTS system EIIA component: crr (C9F11_07215).
- Salicin => Salicin 6-phosphate. Protein N(pi)-phospho-L-histidine + Salicin <=> Protein histidine + Salicin 6-phosphate (R04394, EC 2.7.1.-). Catalysed by sugar PTS system EIIA component: crr.
- Salicin 6-phosphate => beta-D-Glucose 6-phosphate. Salicin 6-phosphate + H2O <=> Salicyl alcohol + beta-D-Glucose 6-phosphate (R05134, EC 3.2.1.86). Catalysed by 6-phospho-beta-glucosidase: licH (C9F11_14970), aglB (C9F11_32850).
- Arbutin => Arbutin 6-phosphate. Protein N(pi)-phospho-L-histidine + Arbutin <=> Protein histidine + Arbutin 6-phosphate (R05132, EC 2.7.1.-). Catalysed by sugar PTS system EIIA component: crr.
- Arbutin 6-phosphate => beta-D-Glucose 6-phosphate. Arbutin 6-phosphate + H2O <=> Hydroquinone + beta-D-Glucose 6-phosphate (R05133, EC 3.2.1.86). Catalysed by 6-phospho-beta-glucosidase: licH, aglB.

## Modules complete in this genome
- Glycolysis, core module involving three-carbon compounds (M00002)
- Gluconeogenesis, oxaloacetate => fructose-6P (M00003)
- Glycolysis (Embden-Meyerhof pathway), glucose => pyruvate (M00001)
- Pyruvate oxidation, pyruvate => acetyl-CoA (M00307)
